Path2Models BMID000000142354: One carbon pool by folate
Organism: Bacillus thuringiensis Bt407
22 reactions and 14 genes.
The model assigns no subsystems; reactions are grouped by the KEGG pathway of their KEGG reaction, so a group may be only a fragment of its pathway. Arrows are two-way because the pipeline did not curate directions.

1. 5,10-Methylenetetrahydrofolate:dUMP C-methyltransferase, EC 2.1.1.45
   (6R)-5,10-methylenetetrahydrofolate + dUMP <=> dTMP + dihydrofolate(2-)  (intracellular)
   Genes: BTB_c22680
   KEGG R02101

2. 5,6,7,8-tetrahydrofolate:NAD+ oxidoreductase, EC 1.5.1.3
   H(+) + NADH(2-) + dihydrofolate(2-) <=> (6S)-5,6,7,8-tetrahydrofolate + NAD(+)  (intracellular)
   Genes: BTB_c22690
   KEGG R00936

3. dihydrofolate:NAD+ oxidoreductase, EC 1.5.1.3
   H(+) + NADH(2-) + folate <=> dihydrofolate(2-) + NAD(+)  (intracellular)
   Genes: BTB_c22690
   KEGG R02235

4. 5,6,7,8-tetrahydrofolate:NADP+ oxidoreductase, EC 1.5.1.3
   H(+) + dihydrofolate(2-) + NADPH <=> NADP(+) + (6S)-5,6,7,8-tetrahydrofolate  (intracellular)
   Genes: BTB_c22690
   KEGG R00939

5. dihydrofolate:NADP+ oxidoreductase, EC 1.5.1.3
   H(+) + NADPH + folate <=> dihydrofolate(2-) + NADP(+)  (intracellular)
   Genes: BTB_c22690
   KEGG R02236

6. 5,10-methylenetetrahydrofolate:NADP+ oxidoreductase, EC 1.5.1.5
   (6R)-5,10-methylenetetrahydrofolate + NADP(+) <=> (6R)-5,10-methenyltetrahydrofolate + NADPH  (intracellular)
   Genes: BTB_c43220
   KEGG R01220

7. R04326, EC 2.1.2.2
   H2O + N(1)-(5-phospho-D-ribosyl)glycinamide(1-) + (6R)-5,10-methenyltetrahydrofolate <=> 2 H(+) + N(2)-formyl-N(1)-(5-phospho-D-ribosyl)glycinamide(2-) + (6S)-5,6,7,8-tetrahydrofolate  (intracellular)
   Genes: BTB_c03460
   KEGG R04326

8. 10-Formyltetrahydrofolate:5'-phosphoribosylglycinamide formyltransferase, EC 2.1.2.2
   H(+) + N(2)-formyl-N(1)-(5-phospho-D-ribosyl)glycinamide(2-) + (6S)-5,6,7,8-tetrahydrofolate <=> 10-formyltetrahydrofolate(2-) + N(1)-(5-phospho-D-ribosyl)glycinamide(1-)  (intracellular)
   Genes: BTB_c03460 or BTB_c03470 or BTB_c21650
   KEGG R04325

9. 10-Formyltetrahydrofolate:5'-phosphoribosyl-5-amino-4-imidazolecarboxamide formyltransferase, EC 2.1.2.3
   10-formyltetrahydrofolate(2-) + 5-amino-1-(5-phospho-D-ribosyl)imidazole-4-carboxamide(2-) <=> 5-formamido-1-(5-phospho-D-ribosyl)imidazole-4-carboxamide(2-) + (6S)-5,6,7,8-tetrahydrofolate  (intracellular)
   Genes: BTB_c03470 or BTB_c03460 or BTB_c21650
   KEGG R04560

10. 5,10-Methylenetetrahydrofolate:glycine hydroxymethyltransferase, EC 2.1.2.1
   (6R)-5,10-methylenetetrahydrofolate + H2O + glycine <=> L-serine + (6S)-5,6,7,8-tetrahydrofolate  (intracellular)
   Genes: BTB_c55170 or BTB_c43690
   KEGG R00945

11. S-aminomethyldihydrolipoylprotein:(6S)-tetrahydrofolate aminomethyltransferase (ammonia-forming), EC 2.1.2.10
   NH4(+) + dihydrolipoylprotein + (6R)-5,10-methylenetetrahydrofolate <=> (6S)-5,6,7,8-tetrahydrofolate + S(8)-aminomethyldihydrolipoylprotein  (intracellular)
   Genes: BTB_c43690 or BTB_c55170
   KEGG R04125

12. 5-Methyltetrahydrofolate:L-homocysteine S-methyltransferase, EC 2.1.1.13, 2.1.1.14
   L-methionine zwitterion + (6S)-5,6,7,8-tetrahydrofolate <=> homocysteine zwitterion + 5-methyltetrahydrofolate(2-)  (intracellular)
   Genes: BTB_c43970 or BTB_c41370 or BTB_c43980
   KEGG R00946

13. 10-Formyltetrahydrofolate:L-methionyl-tRNA N-formyltransferase, EC 2.1.2.9
   (6S)-5,6,7,8-tetrahydrofolate + N-formylmethionyl-tRNA(fMet) <=> 10-formyltetrahydrofolate(2-) + Met-tRNA(Met)  (intracellular)
   Genes: BTB_c39920
   KEGG R03940

14. 5,10-Methenyltetrahydrofolate 5-hydrolase (decyclizing), EC 3.5.4.9, 6.3.4.3
   H2O + (6R)-5,10-methenyltetrahydrofolate <=> H(+) + 10-formyltetrahydrofolate(2-)  (intracellular)
   Genes: BTB_c43220
   KEGG R01655

15. Formate:tetrahydrofolate ligase (ADP-forming), EC 3.5.4.9, 6.3.4.3
   ATP + formate + (6S)-5,6,7,8-tetrahydrofolate <=> 10-formyltetrahydrofolate(2-) + ADP + phosphate  (intracellular)
   Genes: BTB_c21650 or BTB_c03460 or BTB_c03470
   KEGG R00943

16. 5,6,7,8-tetrahydrofolate:NAD+ oxidoreductase, EC 1.5.1.3
   2 H(+) + 2 NADH(2-) + folate <=> (6S)-5,6,7,8-tetrahydrofolate + 2 NAD(+)  (intracellular)
   Genes: BTB_c22690
   KEGG R00937

17. 5,10-methylenetetrahydrofolate:NAD+ oxidoreductase, EC 1.5.1.15, 1.5.1.5
   (6R)-5,10-methylenetetrahydrofolate + NAD(+) <=> NADH(2-) + (6R)-5,10-methenyltetrahydrofolate  (intracellular)
   Genes: BTB_c43220
   KEGG R01218

18. 5-Formyltetrahydrofolate cyclo-ligase (ADP-forming), EC 6.3.3.2
   H(+) + ATP + 5-Formyltetrahydrofolate <=> H(+) + (6R)-5,10-methenyltetrahydrofolate + ADP + phosphate  (intracellular)
   Genes: BTB_c44080
   KEGG R02301

19. S-Aminomethyldihydrolipoylprotein:(6S)-tetrahydrofolate aminomethyltransferase (ammonia-forming), EC 2.1.2.10
   H2O + (6R)-5,10-methenyltetrahydrofolate <=> H(+) + 5-Formyltetrahydrofolate  (intracellular)
   Genes: BTB_c43690
   KEGG R02300

20. 5,6,7,8-tetrahydrofolate:NADP+ oxidoreductase, EC 1.5.1.3
   2 H(+) + 2 NADPH + folate <=> 2 NADP(+) + (6S)-5,6,7,8-tetrahydrofolate  (intracellular)
   Genes: BTB_c22690
   KEGG R00940

21. 5-Formiminotetrahydrofolate:L-glutamate N-formiminotransferase, EC 2.1.2.5, 4.3.1.4
   L-glutamate + 5-formimidoyltetrahydrofolate(2-) <=> N-formimidoyl-L-glutamate(1-) + (6S)-5,6,7,8-tetrahydrofolate  (intracellular)
   Genes: BTB_c37260
   KEGG R02287

22. 5,10-Methylenetetrahydrofolate:D-alanine 2-hydroxymethyltransferase, EC 2.1.2.7
   D-alanine zwitterion + (6R)-5,10-methylenetetrahydrofolate + H2O <=> 2-methylserine zwitterion + (6S)-5,6,7,8-tetrahydrofolate  (intracellular)
   Genes: BTB_c43690 or BTB_c55170
   KEGG R01225